AGORA2 Streptococcus pneumoniae SP23 BS72: Nucleotide interconversion
Organism: Streptococcus pneumoniae SP23 BS72
54 reactions and 26 genes.

1. Adenylate Kinase (ADK1), EC 2.7.4.3
   AMP + ATP ⇌ 2 ADP  (cytosol)
   Genes: 406563.4.154_17.peg

2. adenylate kinase (Inorganic triphosphate) (ADK2), EC 2.7.4.3
   AMP + triphosphate(5-) ⇌ ADP + Diphosphate  (cytosol)
   Genes: CGSSP23BS72_RS13515

3. Adentylate Kinase (GTP) (ADK3), EC 2.7.4.10, 2.7.4.4
   AMP + GTP ⇌ ADP + GDP  (cytosol)
   Genes: 406563.4.154_17.peg

4. Adenylate Cyclase (ADNCYC), EC 4.6.1.1
   ATP → 3,5-cyclic AMP(1-) + Diphosphate  (cytosol)
   Genes: CGSSP23BS72_RS22285 or CGSSP23BS72_RS22285

5. ADPribose Diphosphatase (ADPRDP), EC 3.6.1.13
   ADPribose + H2O → AMP + 2 H+ + alpha-D-Ribose 5-phosphate  (cytosol)
   Genes: CGSSP23BS72_RS15900

6. 3, 5-Bisphosphate Nucleotidase (BPNT), EC 3.1.3.7, 3.1.3.97
   H2O + adenosine 3,5-bismonophosphate(4-) → AMP + phosphate  (cytosol)

7. ATPcytidine 5-Phosphotransferase (CYTDK1), EC 2.7.1.213, 2.7.1.48
   ATP + Cytidine → ADP + CMP + H+  (cytosol)
   Genes: CGSSP23BS72_RS14360

8. cytidine kinase (GTP) (CYTDK2), EC 2.7.1.213, 2.7.1.48
   Cytidine + GTP → CMP + GDP + H+  (cytosol)
   Genes: CGSSP23BS72_RS14360

9. Cytidylate Kinase (CMP) (CYTK1), EC 2.7.4.14, 2.7.4.25
   ATP + CMP ⇌ ADP + CDP  (cytosol)
   Genes: CGSSP23BS72_RS18820

10. adenylate kinase (CTP) (ADK5)
   AMP + CTP ⇌ ADP + CDP  (cytosol)
   Genes: 406563.4.154_17.peg

11. Nucleoside-Diphosphate Kinase (ATP:CDP) (NDPK3), EC 2.7.4.6
   ATP + CDP ⇌ ADP + CTP  (cytosol)
   Genes: CGSSP23BS72_RS20415

12. ribonucleoside-triphosphate reductase (CTP) (RNTR3), EC 1.17.4.2
   CTP + Reduced thioredoxin → dCTP + H2O + Oxidized thioredoxin  (cytosol)
   Genes: CGSSP23BS72_RS13380

13. adenylate kinase (dCTP) (ADK8)
   AMP + dCTP ⇌ ADP + dCDP  (cytosol)
   Genes: 406563.4.154_17.peg

14. Cytidylate Kinase (dCMP) (CYTK2), EC 2.7.4.13, 2.7.4.14, 2.7.4.25
   ATP + dCMP ⇌ ADP + dCDP  (cytosol)
   Genes: CGSSP23BS72_RS18820

15. Nucleoside-Diphosphate Kinase (ATP:dCDP) (NDPK7), EC 2.7.4.6
   ATP + dCDP ⇌ ADP + dCTP  (cytosol)
   Genes: CGSSP23BS72_RS20415

16. Ribonucleoside-Diphosphate Reductase (CDP) (RNDR3), EC 1.17.4.1
   CDP + Reduced thioredoxin → dCDP + H2O + Oxidized thioredoxin  (cytosol)
   Genes: CGSSP23BS72_RS13165 and CGSSP23BS72_RS23455 and CGSSP23BS72_RS23450

17. Deoxyguanylate Kinase (dGMP:ATP) (DGK1), EC 2.7.4.12, 2.7.4.13, 2.7.4.8
   ATP + dGMP ⇌ ADP + dGDP  (cytosol)
   Genes: CGSSP23BS72_RS17920

18. adenylate kinase (dGTP) (ADK9)
   AMP + dGTP ⇌ ADP + dGDP  (cytosol)
   Genes: 406563.4.154_17.peg

19. Nucleoside-Diphosphate Kinase (ATP:dGDP) (NDPK5), EC 2.7.4.6
   ATP + dGDP ⇌ ADP + dGTP  (cytosol)
   Genes: CGSSP23BS72_RS20415

20. Deoxyuridine Kinase (ATP:Deoxyuridine) (DURIK1), EC 2.7.1.145, 2.7.1.21
   ATP + Deoxyuridine → ADP + dUMP + H+  (cytosol)
   Genes: CGSSP23BS72_RS16050

21. Thymidylate Synthase (TMDS), EC 2.1.1.45
   dUMP + 5,10-Methylenetetrahydrofolate → 7,8-Dihydrofolate + dTMP  (cytosol)
   Genes: 406563.4.904_20.peg

22. DTMP Kinase (DTMPK), EC 2.7.4.12, 2.7.4.13, 2.7.4.9
   ATP + dTMP → ADP + dTDP  (cytosol)
   Genes: CGSSP23BS72_RS15625

23. adenylate kinase (dTTP) (ADK10)
   AMP + dTTP ⇌ ADP + dTDP  (cytosol)
   Genes: 406563.4.154_17.peg

24. Nucleoside-Diphosphate Kinase (ATP:dTDP) (NDPK4), EC 2.7.4.6
   ATP + dTDP ⇌ ADP + dTTP  (cytosol)
   Genes: CGSSP23BS72_RS20415

25. Deoxyuridine Phosphorylase (DURIPP), EC 2.4.2.1, 2.4.2.2, 2.4.2.3, 2.4.2.4
   Deoxyuridine + phosphate ⇌ 2-Deoxy-D-ribose 1-phosphate + uracil  (cytosol)
   Genes: (CGSSP23BS72_RS19650 or CGSSP23BS72_RS19630) or CGSSP23BS72_RS19680

26. Nucleoside-Diphosphate Kinase (ATP:GDP) (NDPK1), EC 2.7.4.6
   ATP + GDP ⇌ ADP + GTP  (cytosol)
   Genes: CGSSP23BS72_RS20415

27. Nucleoside-Diphosphate Kinase (ATP:UDP) (NDPK2), EC 2.7.4.6
   ATP + UDP ⇌ ADP + UTP  (cytosol)
   Genes: 406563.4.1573_16.peg

28. CTP Synthase (NH3) (CTPS1), EC 6.3.4.2
   ATP + Ammonium + UTP → ADP + CTP + 2 H+ + phosphate  (cytosol)
   Genes: CGSSP23BS72_RS22835

29. UTPcytidine 5-phosphotransferase (CYTDK4), EC 2.7.1.48
   Cytidine + UTP → CMP + H+ + UDP  (cytosol)
   Genes: CGSSP23BS72_RS14360

30. ribonucleoside-triphosphate reductase (UTP) (RNTR4), EC 1.17.4.2
   Reduced thioredoxin + UTP → dUTP + H2O + Oxidized thioredoxin  (cytosol)
   Genes: CGSSP23BS72_RS13380

31. adenylate kinase (dUTP) (ADK11)
   AMP + dUTP ⇌ ADP + dUDP  (cytosol)
   Genes: 406563.4.154_17.peg

32. Nucleoside-Diphosphate Kinase (ATP:dUDP) (NDPK6), EC 2.7.4.6
   ATP + dUDP ⇌ ADP + dUTP  (cytosol)
   Genes: CGSSP23BS72_RS20415

33. Uridine triphosphate:AMP phosphotransferase (UTPATPT), EC 2.7.4.10
   AMP + UTP ⇌ ADP + UDP  (cytosol)
   Genes: 406563.4.154_17.peg

34. guanosine-3,5-bis(diphosphate) 3-diphosphatase (PPGPPDP), EC 3.1.7.2
   H2O + Guanosine 3,5-bis(diphosphate) → GDP + Diphosphate  (cytosol)
   Genes: CGSSP23BS72_RS21610

35. Purine-Nucleoside Phosphorylase (Adenosine) (PUNP1), EC 2.4.2.1
   Adenosine + phosphate ⇌ Adenine + alpha-D-Ribose 1-phosphate  (cytosol)
   Genes: CGSSP23BS72_RS19650 or CGSSP23BS72_RS19630

36. Purine-Nucleoside Phosphorylase (Xanthosine) (PUNP7), EC 2.4.2.-, 2.4.2.1
   phosphate + xanthosine ⇌ alpha-D-Ribose 1-phosphate + Xanthine  (cytosol)
   Genes: CGSSP23BS72_RS19650 or CGSSP23BS72_RS19630

37. Ribonucleoside-Diphosphate Reductase (ADP) (RNDR1), EC 1.17.4.1
   ADP + Reduced thioredoxin → dADP + H2O + Oxidized thioredoxin  (cytosol)
   Genes: CGSSP23BS72_RS23450 and CGSSP23BS72_RS23455 and CGSSP23BS72_RS13165

38. adenylate kinase (dATP) (ADK7)
   AMP + dATP ⇌ ADP + dADP  (cytosol)
   Genes: 406563.4.154_17.peg

39. guanylate kinase (GMPdATP) (GK2), EC 2.7.4.8
   dATP + GMP ⇌ dADP + GDP  (cytosol)
   Genes: CGSSP23BS72_RS17920

40. Nucleoside-Diphosphate Kinase (ATP:dADP) (NDPK8), EC 2.7.4.6
   ATP + dADP ⇌ ADP + dATP  (cytosol)
   Genes: CGSSP23BS72_RS20415

41. ATP:AMP Phosphotransferase Ec:2.7.4.11 (r0345)
   ATP + dAMP(2-) ⇌ ADP + dADP  (cytosol)
   Genes: CGSSP23BS72_RS13515

42. Ribonucleoside-Diphosphate Reductase (GDP) (RNDR2), EC 1.17.4.1
   GDP + Reduced thioredoxin → dGDP + H2O + Oxidized thioredoxin  (cytosol)
   Genes: CGSSP23BS72_RS23455 and CGSSP23BS72_RS23450 and CGSSP23BS72_RS13165

43. Ribonucleoside-Diphosphate Reductase (UDP) (RNDR4), EC 1.17.4.1
   Reduced thioredoxin + UDP → dUDP + H2O + Oxidized thioredoxin  (cytosol)
   Genes: CGSSP23BS72_RS23455 and CGSSP23BS72_RS23450 and CGSSP23BS72_RS13165

44. ribonucleoside-triphosphate reductase (ATP) (RNTR1), EC 1.17.4.2
   ATP + Reduced thioredoxin → dATP + H2O + Oxidized thioredoxin  (cytosol)
   Genes: CGSSP23BS72_RS13380

45. ribonucleoside-triphosphate reductase (GTP) (RNTR2), EC 1.17.4.2
   GTP + Reduced thioredoxin → dGTP + H2O + Oxidized thioredoxin  (cytosol)
   Genes: CGSSP23BS72_RS13380

46. Thymidine Kinase (ATP:Thymidine) (TMDK1), EC 2.7.1.145, 2.7.1.21
   ATP + Thymidine → ADP + dTMP + H+  (cytosol)
   Genes: CGSSP23BS72_RS16050

47. UMP Kinase (UMPK), EC 2.7.4.14, 2.7.4.22, 2.7.4.4
   ATP + UMP ⇌ ADP + UDP  (cytosol)

48. Adenylosuccinate Synthase (ADSS), EC 6.3.4.4
   L-aspartate + GTP + IMP → N6-(1,2-Dicarboxyethyl)-AMP + GDP + 2 H+ + phosphate  (cytosol)
   Genes: 406563.4.1708.peg

49. ITPcytidine 5-phosphotransferase (CYTDK3), EC 2.7.4.14
   Cytidine + ITP(3-) → CMP + H+ + IDP(3-)  (cytosol)
   Genes: CGSSP23BS72_RS18820

50. Nucleoside-Diphosphate Kinase (ATP:IDP) (NDPK9), EC 2.7.4.6
   ATP + IDP(3-) ⇌ ADP + ITP(3-)  (cytosol)
   Genes: CGSSP23BS72_RS20415

51. Guanylate Kinase (GMP:ATP) (GK1), EC 2.7.4.8
   ATP + GMP ⇌ ADP + GDP  (cytosol)
   Genes: CGSSP23BS72_RS17920

52. GMP Reductase (GMPR), EC 1.7.1.7
   GMP + 2 H+ + NADPH → IMP + NADP+ + Ammonium  (cytosol)
   Genes: 406563.4.363.peg or 406563.4.364.peg

53. IMP Dehydrogenase (IMPD), EC 1.1.1.205
   H2O + IMP + NAD+ → H+ + NADH + Xanthosine 5-phosphate  (cytosol)
   Genes: 406563.4.506_19.peg

54. GMP Synthase (GMPS2), EC 6.3.5.2
   ATP + L-glutamine + H2O + Xanthosine 5-phosphate → AMP + L-glutamate + GMP + 2 H+ + Diphosphate  (cytosol)
   Genes: 406563.4.852_17.peg

Genes: 406563.4.154_17.peg, CGSSP23BS72_RS13515, CGSSP23BS72_RS22285, CGSSP23BS72_RS15900, 406563.4.1708.peg, CGSSP23BS72_RS22835, CGSSP23BS72_RS14360, CGSSP23BS72_RS18820, CGSSP23BS72_RS17920, CGSSP23BS72_RS15625, CGSSP23BS72_RS16050, CGSSP23BS72_RS19650, CGSSP23BS72_RS19630, CGSSP23BS72_RS19680, 406563.4.363.peg, 406563.4.364.peg, 406563.4.852_17.peg, 406563.4.506_19.peg, CGSSP23BS72_RS20415, 406563.4.1573_16.peg, CGSSP23BS72_RS21610, CGSSP23BS72_RS23450, CGSSP23BS72_RS23455, CGSSP23BS72_RS13165, CGSSP23BS72_RS13380, 406563.4.904_20.peg